1950498.0 (lanl/friendlyNets): Exchange and demand reactions
Organism: Bacteroidales bacterium UBA3681
101 reactions.

Boundary reactions, extracellular space, both ways: H+; Adenosine; Fumarate; Succinate; L-alanylglycine; Deoxyuridine; ala-L-Thr-L; PPi; ala-L-glu-L; Salicin; Cbl; Inosine; GLUM; D-Fructose; Cytidine; L-Leucine; Thymidine; L-Arabinose; D-Mannitol; chromate; Cys-Gly; NH3; L-Arginine; Ornithine; Maltose; K+; Nicotinamide ribonucleotide; Glycerol; Gly-Met; Phosphate; Deoxyadenosine; Zn2+; Uridine; ala-L-asp-L; Deoxycytidine; Sucrose; Dulcose; Gly-Phe; Xylose; N-Acetyl-D-glucosamine; Gly-Cys; Ursin; Deoxyguanosine; Gly-Gln; Deoxyinosine; Sorbitol; Vitamin B12r; Galactose; Glycine; Na+; D-Mannose; Fe2+; Thyminose; Gly-Tyr; Cl-; Ala-Leu; gly-asp-L; D-Glucose; TRHL; D-Ribose; gly-pro-L; Sulfate; Gly-Leu; L-Isoleucine; BIOT; Vitamin B12; gly-glu-L; Ala-Gln; met-L-ala-L; L-Valine; gly-asn-L; Ala-His; L-Rhamnose; Calomide; Ala-Ala; Oxalate; Formate; H2O; Mg; fe3; O2; CO2.

Boundary reactions, cytosol, leaves the system: Biomass; glycogen(n-1); S-Adenosyl-4-methylthio-2-oxobutanoate.

Boundary reactions, extracellular space, enters the system: Mn2+; Folate; Myristic acid; Butyrate; L-Tryptophan; Thiamine phosphate; Cu2+; Co2+; Ca2+; CoA; 8-Amino-7-oxononanoate; Heme; ddca; 4-Hydroxybenzoate; 1,2-Diacyl-sn-glycerol dioctadecanoyl.

Boundary reactions, extracellular space, leaves the system: 7-8-Diaminononanoate.